tRNA Charging in Escherichia coli str. K-12 substr. MG1655
Subsystem of model (KeitaS/drug), a genome-scale metabolic model of Escherichia coli str. K-12 substr. MG1655. It holds 22 reactions and 24 genes.

- tRNA(Ala) + L-Alanine + ATP → L-Alanyl-tRNA(Ala) + AMP + Diphosphate in the cytoplasm. Alanyl-tRNA synthetase (EC 6.1.1.7), encoded by alaS.
- L-Arginine + tRNA(Arg) + ATP → AMP + Diphosphate + L-Arginyl-tRNA(Arg) in the cytoplasm. Arginyl-tRNA synthetase (EC 6.1.1.19), encoded by argS.
- L-Asparagine + ATP + tRNA(Asn) → L-Asparaginyl-tRNA(Asn) + Diphosphate + AMP in the cytoplasm. Asparaginyl-tRNA synthetase (EC 6.1.1.22), encoded by asnS.
- L-Aspartate + tRNA(Asp) + ATP → L-Aspartyl-tRNA(Asp) + AMP + Diphosphate in the cytoplasm. Aspartyl-tRNA synthetase (EC 6.1.1.12, 6.1.1.23), encoded by aspS.
- L-Cysteine + tRNA(Cys) + ATP → Diphosphate + L-Cysteinyl-tRNA(Cys) + AMP in the cytoplasm. Cysteinyl-tRNA synthetase (EC 6.1.1.15, 6.1.1.16), encoded by cysS.
- L-Glutamine + tRNA(Gln) + ATP → L-Glutaminyl-tRNA(Gln) + AMP + Diphosphate in the cytoplasm. Glutaminyl-tRNA synthetase (EC 6.1.1.18), encoded by glnS.
- Glycine + tRNA(Gly) + ATP → AMP + Diphosphate + Glycyl-tRNA(Gly) in the cytoplasm. Glycyl-tRNA synthetase (EC 6.1.1.14), encoded by glyS and glyQ.
- tRNA(His) + L-Histidine + ATP → L-Histidyl-tRNA(His) + AMP + Diphosphate in the cytoplasm. Histidyl-tRNA synthetase (EC 6.1.1.21), encoded by hisS.
- L-Isoleucine + ATP + tRNA(Ile) → AMP + L-Isoleucyl-tRNA(Ile) + Diphosphate in the cytoplasm. Isoleucyl-tRNA synthetase (EC 6.1.1.5), encoded by ileS.
- tRNA(Leu) + L-Leucine + ATP → Diphosphate + L-Leucyl-tRNA(Leu) + AMP in the cytoplasm. Leucyl-tRNA synthetase (EC 6.1.1.4), encoded by leuS.
- tRNA(Lys) + ATP + L-Lysine → AMP + L-Lysine-tRNA (Lys) + Diphosphate in the cytoplasm. Lysyl-tRNA synthetase (EC 6.1.1.6), encoded by lysU or lysS.
- tRNA(Met) + L-Methionine + ATP → AMP + Diphosphate + L-Methionyl-tRNA (Met) in the cytoplasm. Methionyl-tRNA synthetase (EC 6.1.1.10), encoded by metG.
- 10-Formyltetrahydrofolate + L-Methionyl-tRNA (Met) → N-Formylmethionyl-tRNA + 5,6,7,8-Tetrahydrofolate + H+ in the cytoplasm. Methionyl-tRNA formyltransferase (EC 2.1.2.9), encoded by fmt.
- tRNA(Phe) + L-Phenylalanine + ATP → Diphosphate + AMP + L-Phenylalanyl-tRNA(Phe) in the cytoplasm. Phenylalanyl-tRNA synthetase (EC 6.1.1.20), encoded by pheT and pheS.
- L-Proline + tRNA(Pro) + ATP → AMP + Diphosphate + L-Prolyl-tRNA(Pro) in the cytoplasm. Prolyl-tRNA synthetase (EC 6.1.1.15), encoded by proS.
- L-Serine + tRNA(Ser) + ATP → Diphosphate + AMP + L-Seryl-tRNA(Ser) in the cytoplasm. Seryl-tRNA synthetase (EC 6.1.1.11), encoded by serS.
- L-Serine + tRNA(SeCys) + ATP → AMP + Diphosphate + L-Seryl-tRNA(Sec) in the cytoplasm. Seryl-tRNA synthetase (selenocystein) (EC 6.1.1.11), encoded by serS.
- Selenophosphate + L-Seryl-tRNA(Sec) → Phosphate + L-Selenocysteinyl-tRNA(Sec) + H+ in the cytoplasm. selenocysteine synthase (EC 2.9.1.1), encoded by selA.
- L-Threonine + tRNA(Thr) + ATP → L-Threonyl-tRNA(Thr) + Diphosphate + AMP in the cytoplasm. Threonyl-tRNA synthetase (EC 6.1.1.3), encoded by thrS.
- L-Tryptophan + tRNA(Trp) + ATP → AMP + Diphosphate + L-Tryptophanyl-tRNA(Trp) in the cytoplasm. Tryptophanyl-tRNA synthetase (EC 6.1.1.2), encoded by trpS.
- L-Tyrosine + ATP + tRNA(Tyr) → AMP + Diphosphate + L-Tyrosyl-tRNA(Tyr) in the cytoplasm. tyrosyl-tRNA synthetase (EC 6.1.1.1), encoded by tyrS.
- L-Valine + tRNA(Val) + ATP → L-Valyl-tRNA(Val) + Diphosphate + AMP in the cytoplasm. Valyl-tRNA synthetase (EC 6.1.1.9), encoded by valS.